One subsystem of Path2Models BMID000000140854, a genome-scale metabolic model of Geobacter bemidjiensis (strain Bem / ATCC BAA-1014 / DSM 16622): 1 reaction and 2 genes.
The model assigns no subsystems; reactions are grouped by the KEGG pathway of their KEGG reaction, so a group may be only a fragment of its pathway. Arrows are two-way because the pipeline did not curate directions.

- H2O + UDP-D-glucose(2-) + 2 NAD(+) ⇌ 3 H(+) + 2 NADH(2-) + UDP-alpha-D-glucuronate(3-) in the intracellular. UDP-glucose:NAD+ 6-oxidoreductase (EC 1.1.1.22), encoded by Gbem_2287 or MetaCyc_GHFR_2339_MONOMER.

Subsystem: Ascorbate and aldarate metabolism